Glycine, serine and threonine metabolism in Ligilactobacillus salivarius
Subsystem of Lactobacillus salivarius strain CCuG47171 (Tjmoutinho/Lactobacillus), a genome-scale metabolic model of Ligilactobacillus salivarius. It holds 18 reactions and 25 genes.
The model file names no subsystems; reactions are grouped by the subsystem or pathway that their identifiers have in BiGG, VMH, KEGG or MetaCyc, so a group may be only a fragment of its pathway.

1. ATP:L-aspartate 4-phosphotransferase, EC 2.7.2.4
   ATP + L-Aspartate <=> ADP + 4-Phospho-L-aspartate  (cytosol)
   Genes: 1624__SBML_DOT=SBML_DOT__peg_._143

2. L-Aspartate-4-semialdehyde:NADP+ oxidoreductase (phosphorylating), EC 1.2.1.11
   NADPH + H+ + 4-Phospho-L-aspartate => NADP + Phosphate + L-Aspartate4-semialdehyde  (cytosol)
   Genes: 1624__SBML_DOT=SBML_DOT__peg_._1454 or 1624__SBML_DOT=SBML_DOT__peg_._1454

3. L-Homoserine:NAD+ oxidoreductase, EC 1.1.1.3
   NAD + L-Homoserine <=> NADH + H+ + L-Aspartate4-semialdehyde  (cytosol)
   Genes: 1624__SBML_DOT=SBML_DOT__peg_._710 or 1624__SBML_DOT=SBML_DOT__peg_._710

4. L-Homoserine:NADP+ oxidoreductase, EC 1.1.1.3
   NADP + L-Homoserine <=> NADPH + H+ + L-Aspartate4-semialdehyde  (cytosol)
   Genes: 1624__SBML_DOT=SBML_DOT__peg_._710 or 1624__SBML_DOT=SBML_DOT__peg_._710

5. ATP:(R)-glycerate 3-phosphotransferase, EC 2.7.1.31
   ATP + Glycerate <=> ADP + H+ + 3-Phosphoglycerate  (cytosol)
   Genes: 1624__SBML_DOT=SBML_DOT__peg_._900 or 1624__SBML_DOT=SBML_DOT__peg_._863

6. 3-Phospho-D-glycerate:NAD+ 2-oxidoreductase, EC 1.1.1.95
   NAD + 3-Phosphoglycerate <=> NADH + H+ + 3-Phosphonooxypyruvate  (cytosol)
   Genes: 1624__SBML_DOT=SBML_DOT__peg_._184 or 1624__SBML_DOT=SBML_DOT__peg_._957

7. 3-Phosphoserine:2-oxoglutarate aminotransferase, EC 2.6.1.52
   2-Oxoglutarate + phosphoserine <=> L-Glutamate + 3-Phosphonooxypyruvate  (cytosol)
   Genes: 1624__SBML_DOT=SBML_DOT__peg_._956

8. ATP:L-homoserine O-phosphotransferase, EC 2.7.1.39
   ATP + L-Homoserine <=> ADP + H+ + O-Phospho-L-homoserine  (cytosol)
   Genes: 1624__SBML_DOT=SBML_DOT__peg_._709

9. O-phospho-L-homoserine phosphate-lyase (adding water;L-threonine-forming), EC 4.2.3.1, 4.2.99.2
   H2O + O-Phospho-L-homoserine => Phosphate + L-Threonine  (cytosol)
   Genes: 1624__SBML_DOT=SBML_DOT__peg_._712

10. rxn12191, EC 1.1.1.-, 1.1.1.1
   NADP + Choline <=> NADPH + H+ + Betaine aldehyde  (cytosol)
   Genes: 1624__SBML_DOT=SBML_DOT__peg_._1116 or 1624__SBML_DOT=SBML_DOT__peg_._1215 or 1624__SBML_DOT=SBML_DOT__peg_._1328 or 1624__SBML_DOT=SBML_DOT__peg_._1382 or 1624__SBML_DOT=SBML_DOT__peg_._1539 or 1624__SBML_DOT=SBML_DOT__peg_._2099 or 1624__SBML_DOT=SBML_DOT__peg_._910

11. choline dehydrogenase, EC 1.1.1.1
   NAD + Choline <=> NADH + H+ + Betaine aldehyde  (cytosol)
   Genes: 1624__SBML_DOT=SBML_DOT__peg_._1116 or 1624__SBML_DOT=SBML_DOT__peg_._1215 or 1624__SBML_DOT=SBML_DOT__peg_._1328 or 1624__SBML_DOT=SBML_DOT__peg_._1382 or 1624__SBML_DOT=SBML_DOT__peg_._1539 or 1624__SBML_DOT=SBML_DOT__peg_._2099 or 1624__SBML_DOT=SBML_DOT__peg_._910

12. L-cystathionine cysteine-lyase (deaminating; 2-oxobutanoate-forming), EC 4.4.1.1
   H2O + Cystathionine => NH3 + L-Cysteine + 2-Oxobutyrate  (cytosol)
   Genes: 1624__SBML_DOT=SBML_DOT__peg_._465

13. L-serine hydro-lyase (adding hydrogen sulfide, L-cysteine-forming), EC 4.2.1.22
   L-Serine + H+ + H2S <=> H2O + L-Cysteine  (cytosol)
   Genes: 1624__SBML_DOT=SBML_DOT__peg_._464

14. S-Adenosyl-L-methionine:glycine N-methyltransferase, EC 2.1.1.156, 2.1.1.162, 2.1.1.20
   S-Adenosyl-homocysteine + H+ + Sarcosine => S-Adenosyl-L-methionine + Glycine  (cytosol)

15. 5,10-Methylenetetrahydrofolate:glycine hydroxymethyltransferase, EC 2.1.2.1
   H2O + Glycine + 5-10-Methylenetetrahydrofolate <=> L-Serine + Tetrahydrofolate  (cytosol)
   Genes: 1624__SBML_DOT=SBML_DOT__peg_._2050

16. L-serine ammonia-lyase, EC 4.2.1.13, 4.3.1.17, 4.3.1.19
   L-Serine => NH3 + Pyruvate  (cytosol)
   Genes: 1624__SBML_DOT=SBML_DOT__peg_._1368 and 1624__SBML_DOT=SBML_DOT__peg_._1369

17. S-aminomethyldihydrolipoylprotein:(6S)-tetrahydrofolate aminomethyltransferase (ammonia-forming), EC 2.1.2.10
   Tetrahydrofolate + S-Aminomethyldihydrolipoylprotein => NH3 + 5-10-Methylenetetrahydrofolate + Dihydrolipolprotein  (cytosol)
   Genes: 1624__SBML_DOT=SBML_DOT__peg_._1890

18. L-Arginine:glycine amidinotransferase, EC 2.1.4.1
   Glycine + L-Arginine <=> Ornithine + Glycocyamine  (cytosol)
   Genes: 1624__SBML_DOT=SBML_DOT__peg_._1209 or 1624__SBML_DOT=SBML_DOT__peg_._1311

Genes: 1624__SBML_DOT=SBML_DOT__peg_._1368, 1624__SBML_DOT=SBML_DOT__peg_._1369, 1624__SBML_DOT=SBML_DOT__peg_._143, 1624__SBML_DOT=SBML_DOT__peg_._900, 1624__SBML_DOT=SBML_DOT__peg_._863, 1624__SBML_DOT=SBML_DOT__peg_._2050, 1624__SBML_DOT=SBML_DOT__peg_._710, 1624__SBML_DOT=SBML_DOT__peg_._1454, 1624__SBML_DOT=SBML_DOT__peg_._709, 1624__SBML_DOT=SBML_DOT__peg_._1209, 1624__SBML_DOT=SBML_DOT__peg_._1311, 1624__SBML_DOT=SBML_DOT__peg_._1116, 1624__SBML_DOT=SBML_DOT__peg_._1215, 1624__SBML_DOT=SBML_DOT__peg_._1328, 1624__SBML_DOT=SBML_DOT__peg_._1382, 1624__SBML_DOT=SBML_DOT__peg_._1539, 1624__SBML_DOT=SBML_DOT__peg_._2099, 1624__SBML_DOT=SBML_DOT__peg_._910, 1624__SBML_DOT=SBML_DOT__peg_._712, 1624__SBML_DOT=SBML_DOT__peg_._464, 1624__SBML_DOT=SBML_DOT__peg_._184, 1624__SBML_DOT=SBML_DOT__peg_._957, 1624__SBML_DOT=SBML_DOT__peg_._1890, 1624__SBML_DOT=SBML_DOT__peg_._465, 1624__SBML_DOT=SBML_DOT__peg_._956